Transport, Golgi membrane in Yarrowia lipolytica
Subsystem of Genome-scale model of Yarrowia lipolytica W29 (yhong075-sketch/iyali26_gem), a genome-scale metabolic model of Yarrowia lipolytica. It holds 8 reactions and 1 gene.

1. H2O transport, cytoplasm-Golgi membrane
   H2O [cytoplasm] <-> H2O [Golgi membrane]

2. phosphate transport, cytoplasm-Golgi membrane
   phosphate [cytoplasm] <-> phosphate [Golgi membrane]

3. H+ transport, cytoplasm-Golgi membrane
   H+_p+1 [cytoplasm] <-> H+_p+1 [Golgi membrane]

4. carbon dioxide transport, cytoplasm-Golgi membrane
   CO2 [cytoplasm] <-> CO2 [Golgi membrane]

5. ATP transport, cytoplasm-Golgi membrane
   ATP [cytoplasm] <-> ATP [Golgi membrane]

6. ADP transport, cytoplasm-Golgi membrane
   ADP [cytoplasm] <-> ADP [Golgi membrane]

7. phosphatidyl-L-serine transport
   phosphatidyl-L-serine [cytoplasm] <-> phosphatidyl-L-serine [Golgi membrane]
   Genes: YALI1_E05004g [YALI1E05004g]

8. phosphatidylethanolamine transport
   phosphatidylethanolamine [cytoplasm] <-> phosphatidylethanolamine [Golgi membrane]
   Genes: YALI1_E05004g [YALI1E05004g]